One subsystem of AGORA2 Escherichia coli DEC7D, a genome-scale metabolic model of Escherichia coli DEC7D, version 2.01: 10 reactions and 20 genes.

- 3,4-Dihydroxymandelaldehyde + H+ + NADH <=> 3,4-Dihydroxyphenylethyleneglycol + NAD+ in the cytosol. 3, 4-Dihydroxyphenylethyleneglycol:NAD+ Oxidoreductase (EC 1.1.1.1), encoded by BC04_RS00955 or BC04_RS16220 or BC04_RS04760 or WP_000855625.1 or BC04_RS17305 or WP_001385012.1 or BC04_RS27545 or WP_000737352.1 or BC04_RS21690.
- L-Arogenate + NAD+ <=> CO2 + NADH + L-tyrosine in the cytosol. Arogenate dehydrogenase (NAD+) (EC 1.3.1.43), encoded by 868168.3.3020_10_23.peg.
- S-Adenosyl-L-methionine + NADPH + L-tyrosine <=> 5-Deoxyadenosine + H+ + Iminoglycine + L-methionine + NADP+ + p-Cresol in the cytosol. 2-iminoacetate synthase, encoded by 868168.3.4765.peg.
- 2-Oxoglutarate + L-tyrosine <=> 3-(4-hydroxyphenyl)pyruvate + L-glutamate in the cytosol. Tyrosine Transaminase (EC 2.6.1.1, 2.6.1.5, 2.6.1.57, 2.6.1.9), encoded by 868168.3.1144_21.peg or 868168.3.1678_21.peg or 868168.3.2445_20.peg or 868168.3.4844_16.peg.
- 2 3-(4-hydroxyphenyl)pyruvate + O2 => 2 4-hydroxyphenylacetate + 2 CO2 in the cytosol. 4-Hydroxyphenylpyruvate:oxygen oxidoreductase (decarboxylating), encoded by WP_000815362.1.
- Maleylpyruvate <=> 3-Fumarylpyruvate in the cytosol. 3-Maleylpyruvate cis-trans-isomerase, encoded by WP_000861334.1.
- NAD+ + Prephenate => 3-(4-hydroxyphenyl)pyruvate + CO2 + NADH in the cytosol. prephenate dehydrogenase (EC 1.3.1.12), encoded by 868168.3.3020_10_23.peg.
- NADP+ + Prephenate => 3-(4-hydroxyphenyl)pyruvate + CO2 + NADPH in the cytosol. PrephenateNADP+ oxidoreductase(decarboxylating) (EC 1.3.1.13), encoded by BC04_RS10480.
- ATP + H+ + Protein tyrosine <=> Protein Tyrosine Phosphate + ADP in the cytosol. ATP:[protein]-L-tyrosine O-phosphotransferase (receptor-type), encoded by WP_001222713.1.
- H2O + O2 + Tyramine => (4-hydroxyphenyl)acetaldehyde + Hydrogen peroxide + Ammonium in the cytosol. Tyramine:Oxygen Oxidoreductase (Deaminating) (Flavin-Containing) (Cytosol) (EC 1.4.3.21, 1.4.3.4, 1.4.9.2, 1.4.99.4), encoded by BC04_RS16750.

Subsystem: Tyrosine metabolism